Cardiolipin Biosynthesis CL(a-15:0/18:0/23:0/23:0) (SMP0239800)

Organism: Homo sapiens
Category: Metabolite Pathway / Metabolic

Summary
Cardiolipin (CL) is an important component of the inner mitochondrial membrane where it constitutes about 20% of the total lipid composition. It is essential for the optimal function of numerous enzymes that are involved in mitochondrial energy metabolism (Wikipedia). Cardiolipin biosynthesis occurs mainly in the mitochondria, but there also exists an alternative synthesis route for CDP-diacylglycerol that takes place in the endoplasmic reticulum. This second route may supplement this pathway. All membrane-localized enzymes are coloured dark green in the image. First, dihydroxyacetone phosphate (or glycerone phosphate) from glycolysis is used by the cytosolic enzyme glycerol-3-phosphate dehydrogenase [NAD(+)] to synthesize sn-glycerol 3-phosphate. Second, the mitochondrial outer membrane enzyme glycerol-3-phosphate acyltransferase esterifies an acyl-group to the sn-1 position of sn-glycerol 3-phosphate to form 1-acyl-sn-glycerol 3-phosphate (lysophosphatidic acid or LPA). Third, the enzyme 1-acyl-sn-glycerol-3-phosphate acyltransferase converts LPA into phosphatidic acid (PA or 1,2-diacyl-sn-glycerol 3-phosphate) by esterifying an acyl-group to the sn-2 position of the glycerol backbone. PA is then transferred to the inner mitochondrial membrane to continue cardiolipin synthesis. Fourth, magnesium-dependent phosphatidate cytidylyltransferase catalyzes the conversion of PA into CDP-diacylglycerol. Fifth, CDP-diacylglycerol--glycerol-3-phosphate 3-phosphatidyltransferase synthesizes phosphatidylglycerophosphate (PGP). Sixth, phosphatidylglycerophosphatase and protein-tyrosine phosphatase dephosphorylates PGP to form phosphatidylglycerol (PG). Last, cardiolipin synthase catalyzes the synthesis of cardiolipin by transferring a phosphatidyl group from a second CDP-diacylglycerol to PG. It requires a divalent metal cation cofactor.

Reactions among these elements
1. Dihydroxyacetone phosphate + NADH => Glycerol 3-phosphate + NAD; catalysed by Glycerol-3-phosphate dehydrogenase [NAD(+)], cytoplasmic (GPD1)

Proteins
Glycerol-3-phosphate dehydrogenase [NAD(+)], cytoplasmic (GPD1, P21695); 1-Acyl-sn-glycerol-3-phosphate acyltransferase epsilon (AGPAT5, Q9NUQ2); Phosphatidate cytidylyltransferase 2 (CDS2, O95674); CDP-diacylglycerol--glycerol-3-phosphate 3-phosphatidyltransferase, mitochondrial (PGS1, Q32NB8); Phosphatidylglycerophosphatase and protein-tyrosine phosphatase 1 (PTPMT1, Q8WUK0); Cardiolipin synthase (CRLS1, Q9UJA2); Glycerol-3-phosphate acyltransferase

Genes in the diagram
GPAM

Metabolites
Anteisopentadecanoyl-CoA; Coenzyme A; Cytidine monophosphate; Cytidine triphosphate; Dihydroxyacetone phosphate; Glycerol 3-phosphate; Hydrogen Ion; NAD; NADH; PG(16:0/16:0); Phosphate; Pyrophosphate; Stearoyl-CoA; Water

References
PMID 16678169, PMID 21173190, PMID 22409430, PMID 18238778, PMID 16460752, PMID 24549054, PMID 7772607, PMID 14702039, PMID 17974005